Transport in an organism or community that the file does not name
Subsystem of lane821s003042_shovill (franciscozorrilla/soil_auxo), a genome-scale metabolic model of an organism or community that the file does not name. It holds 138 reactions and 126 genes.
The model file names no subsystems; reactions are grouped by the subsystem or pathway that their identifiers have in BiGG, VMH, KEGG or MetaCyc, so a group may be only a fragment of its pathway.

reaction | equation | compartment | EC | gene rule | PMID
2  hydroxymethyl phenol transport inout via proton symport | 2 Hydroxymethyl phenol [extracellular space] + H+ [extracellular space] <=> 2 Hydroxymethyl phenol [cytosol] + H+ [cytosol] | several | - | - | -
2 Phosphoglycolate transport inout via proton symport | 2-Phosphoglycolate [extracellular space] + H+ [extracellular space] <=> 2-Phosphoglycolate [cytosol] + H+ [cytosol] | several | - | - | -
3  AMP transport inout via proton symport | 3 AMP [extracellular space] + H+ [extracellular space] => 3 AMP [cytosol] + H+ [cytosol] | several | - | - | -
3  CMP transport in via proton symport | 3 CMP [extracellular space] + H+ [extracellular space] => 3 CMP [cytosol] + H+ [cytosol] | several | - | - | -
3  UMP transport in via proton symport | 3 UMP [extracellular space] + H+ [extracellular space] => 3 UMP [cytosol] + H+ [cytosol] | several | - | - | -
5-Dehydro-D-gluconate transport (transport mechanism unknown - evidence from biolog data) | 5-Dehydro-D-gluconate [extracellular space] <=> 5-Dehydro-D-gluconate [cytosol] | several | - | - | -
N-Acetyl-D-glucosamine transport via PEP:Pyr PTS | N-Acetyl-D-glucosamine [extracellular space] + Phosphoenolpyruvate [cytosol] => N-Acetyl-D-glucosamine 6-phosphate [cytosol] + Pyruvate [cytosol] | several | - | contig00001_1863 and contig00001_1864 | -
L-alanine transport via ABC system | L-Alanine [extracellular space] + ATP [cytosol] + H2O [cytosol] => ADP [cytosol] + L-Alanine [cytosol] + H+ [cytosol] + Phosphate [cytosol] | several | - | contig00001_511 and contig00001_513 and contig00001_514 and contig00001_515 and contig00001_516 | -
Arbutin transport via PEPPyr PTS | Arbutin [extracellular space] + Phosphoenolpyruvate [cytosol] => Arbutin 6-phosphate [cytosol] + Pyruvate [cytosol] | several | - | contig00001_1863 and contig00001_1864 | -
L-arabinose transport via ABC system | L-Arabinose [extracellular space] + ATP [cytosol] + H2O [cytosol] => ADP [cytosol] + L-Arabinose [cytosol] + H+ [cytosol] + Phosphate [cytosol] | several | 3.6.3.17 | contig00001_1162 and contig00004_12 and contig00004_14 | -
L-arabinose transport via proton symport | L-Arabinose [extracellular space] + H+ [extracellular space] => L-Arabinose [cytosol] + H+ [cytosol] | several | - | contig00002_517 | -
Arsenite transport via diffusion (extracellular to cytoplasm) | Arsenite [cytosol] <=> Arsenite [extracellular space] | several | - | - | -
Beta Alanine transport in via proton symport | Beta-Alanine [extracellular space] + H+ [extracellular space] => Beta-Alanine [cytosol] + H+ [cytosol] | several | - | contig00001_1954 | -
Butanesulfonate transport via ABC system | ATP [cytosol] + Butanesulfonate [extracellular space] + H2O [cytosol] => ADP [cytosol] + Butanesulfonate [cytosol] + H+ [cytosol] + Phosphate [cytosol] | several | - | contig00001_1978 and contig00004_113 | -
Cadmium transport out via ABC system | ATP [cytosol] + Cadmium [cytosol] + H2O [cytosol] => ADP [cytosol] + Cadmium [extracellular space] + H+ [cytosol] + Phosphate [cytosol] | several | 3.6.3.3, 3.6.3.46 | contig00003_215 | -
Cadminum transport out via antiport | Cadmium [cytosol] + H+ [extracellular space] + Potassium [extracellular space] => Cadmium [extracellular space] + H+ [cytosol] + Potassium [cytosol] | several | - | contig00001_2231 | -
Potassium transport via uniport (facilitated diffusion) | Potassium [extracellular space] <=> Potassium [cytosol] | several | - | contig00002_69 | -
Choline transport via ABC system | ATP [cytosol] + Choline [extracellular space] + H2O [cytosol] => ADP [cytosol] + Choline [cytosol] + H+ [cytosol] + Phosphate [cytosol] | several | - | contig00004_222 | -
Choline sulfate transport in via ABC system | ATP [cytosol] + Choline sulfate [extracellular space] + H2O [cytosol] => ADP [cytosol] + Choline sulfate [cytosol] + H+ [cytosol] + Phosphate [cytosol] | several | - | contig00004_222 | -
Citrate transport in via Mn complex | Citrate [extracellular space] + H+ [extracellular space] + Manganese [extracellular space] => Citrate [cytosol] + H+ [cytosol] + Manganese [cytosol] | several | - | contig00001_2215 | -
Citrate transport in via Ni complex | Citrate [extracellular space] + H+ [extracellular space] + Nickel [extracellular space] => Citrate [cytosol] + H+ [cytosol] + Nickel [cytosol] | several | - | contig00001_2215 | -
Citrate transport in via Co complex | Citrate [extracellular space] + Co2+ [extracellular space] + H+ [extracellular space] => Citrate [cytosol] + Co2+ [cytosol] + H+ [cytosol] | several | - | contig00001_2215 | -
L-carnitine transport via ABC system | ATP [cytosol] + L-Carnitine [extracellular space] + H2O [cytosol] => ADP [cytosol] + L-Carnitine [cytosol] + H+ [cytosol] + Phosphate [cytosol] | several | - | contig00004_222 | -
Chromate transport out via proton antiport | Chromate [cytosol] + H+ [extracellular space] => Chromate [extracellular space] + H+ [cytosol] | several | - | contig00001_2251 or contig00001_2252 | -
Cytidine transport in via proton symport | Cytidine [extracellular space] + H+ [extracellular space] => Cytidine [cytosol] + H+ [cytosol] | several | - | contig00001_1437 or contig00002_505 | -
Major Facilitator(MFS) TCDB:2.A.1.14.6 | Chloride [extracellular space] <=> Chloride [cytosol] | several | - | - | -
Copper export via ATPase | ATP [cytosol] + Copper [cytosol] + H2O [cytosol] => ADP [cytosol] + Copper [extracellular space] + H+ [cytosol] + Phosphate [cytosol] | several | 3.6.3.4 | contig00001_1434 or contig00007_54 | -
D-alanine transport via proton symport | D-Alanine [extracellular space] + H+ [extracellular space] => D-Alanine [cytosol] + H+ [cytosol] | several | - | contig00001_1039 or contig00002_5 or contig00003_145 or contig00003_146 | -
Dodecanoate transport via proton symport | Dodecanoate (n-C12:0) [periplasm] + H+ [periplasm] => Dodecanoate (n-C12:0) [cytosol] + H+ [cytosol] | several | - | - | -
Dextrin transport in via proton symport | Dextrin [extracellular space] + H+ [extracellular space] => Dextrin [cytosol] + H+ [cytosol] | several | - | - | -
Diacetyl diffusion | Diacetyl [cytosol] <=> Diacetyl [extracellular space] | several | - | - | -
Dipeptide transport via ABC system  ala asp | Ala L asp L [extracellular space] + ATP [cytosol] + H2O [cytosol] => ADP [cytosol] + Ala L asp L [cytosol] + H+ [cytosol] + Phosphate [cytosol] | several | - | contig00001_1272 and contig00001_1273 and contig00001_1274 and contig00001_401 | -
Dipeptide transport via ABC system  gly glu | ATP [cytosol] + Gly glu L [extracellular space] + H2O [cytosol] => ADP [cytosol] + Gly glu L [cytosol] + H+ [cytosol] + Phosphate [cytosol] | several | - | contig00001_1272 and contig00001_1273 and contig00001_1274 and contig00001_401 | -
Dipeptide transport via ABC system  met ala | ATP [cytosol] + H2O [cytosol] + Met L ala L C8H16N2O3S [extracellular space] => ADP [cytosol] + H+ [cytosol] + Met L ala L C8H16N2O3S [cytosol] + Phosphate [cytosol] | several | - | contig00001_1272 and contig00001_1273 and contig00001_1274 and contig00001_401 | -
Dipeptide transport via ABC system  gly asp | ATP [cytosol] + Gly asp L [extracellular space] + H2O [cytosol] => ADP [cytosol] + Gly asp L [cytosol] + H+ [cytosol] + Phosphate [cytosol] | several | - | contig00001_1272 and contig00001_1273 and contig00001_1274 and contig00001_401 | -
Dipeptide transport via ABC system  gly pro L | ATP [cytosol] + Gly pro L C7H12N2O3 [extracellular space] + H2O [cytosol] => ADP [cytosol] + Gly pro L C7H12N2O3 [cytosol] + H+ [cytosol] + Phosphate [cytosol] | several | - | contig00001_1272 and contig00001_1273 and contig00001_1274 and contig00001_401 | -
Dipeptide transport via ABC system  cgly | ATP [cytosol] + Cys Gly [extracellular space] + H2O [cytosol] => ADP [cytosol] + Cys Gly [cytosol] + H+ [cytosol] + Phosphate [cytosol] | several | - | contig00001_1272 and contig00001_1273 and contig00001_1274 and contig00001_401 | -
Dipeptide transport via ABC system  ala glu | Ala L glu L [extracellular space] + ATP [cytosol] + H2O [cytosol] => ADP [cytosol] + Ala L glu L [cytosol] + H+ [cytosol] + Phosphate [cytosol] | several | - | contig00001_1272 and contig00001_1273 and contig00001_1274 and contig00001_401 | -
Dipeptide transport via ABC system  gly asn | ATP [cytosol] + Gly asn L [extracellular space] + H2O [cytosol] => ADP [cytosol] + Gly asn L [cytosol] + H+ [cytosol] + Phosphate [cytosol] | several | - | contig00001_1272 and contig00001_1273 and contig00001_1274 and contig00001_401 | -
D-serine transport via proton symport | H+ [extracellular space] + D-Serine [extracellular space] => H+ [cytosol] + D-Serine [cytosol] | several | - | contig00003_145 or contig00003_146 | -
Ethanesulfonate transport via ABC system | ATP [cytosol] + Ethanesulfonate [extracellular space] + H2O [cytosol] => ADP [cytosol] + Ethanesulfonate [cytosol] + H+ [cytosol] + Phosphate [cytosol] | several | - | contig00001_1978 and contig00004_113 | -
Iron (II) transport via ABC system | ATP [cytosol] + Fe2+ [extracellular space] + H2O [cytosol] => ADP [cytosol] + Fe2+ [cytosol] + H+ [cytosol] + Phosphate [cytosol] | several | - | contig00002_563 or (contig00006_29 and contig00006_30 and contig00006_31) | -
Iron (III) transport via ABC system | ATP [cytosol] + Iron (Fe3+) [extracellular space] + H2O [cytosol] => ADP [cytosol] + Iron (Fe3+) [cytosol] + H+ [cytosol] + Phosphate [cytosol] | several | 3.6.3.30 | contig00002_479 or contig00002_480 or contig00002_481 or contig00003_169 or (contig00002_479 and contig00002_480) or (contig00002_479 and contig00002_481) or (contig00002_480 and contig00002_481) or (contig00002_479 and contig00002_480 and contig00002_481) | -
Ferric iron uptake, plasma membrane | Iron (Fe3+) [extracellular space] <=> Iron (Fe3+) [cytosol] | several | - | contig00006_10 and contig00006_11 and contig00006_12 | -
Iron  III  dicitrate transport via ABC system | ATP [cytosol] + 2 Citrate [extracellular space] + Iron (Fe3+) [extracellular space] + H2O [cytosol] => ADP [cytosol] + 2 Citrate [cytosol] + Iron (Fe3+) [cytosol] + H+ [cytosol] + Phosphate [cytosol] | several | - | contig00001_1385 | -
Folate transport via proton simport | Folate [extracellular space] + H+ [extracellular space] => Folate [cytosol] + H+ [cytosol] | several | - | - | -
Formate transport in via proton symport | Formate [extracellular space] + H+ [extracellular space] => Formate [cytosol] + H+ [cytosol] | several | - | contig00001_1245 | -
D-fructose transport via PEP:Pyr PTS | D-Fructose [extracellular space] + Phosphoenolpyruvate [cytosol] => D-Fructose 1-phosphate [cytosol] + Pyruvate [cytosol] | several | - | contig00001_1351 or (contig00001_1863 and contig00001_1864) or (contig00001_1351 and contig00001_1863 and contig00001_1864) | -
Fumarate reversible transport via symport | Fumarate [extracellular space] + H+ [extracellular space] => Fumarate [cytosol] + H+ [cytosol] | several | - | contig00003_268 | -
Galactitol transport via PEP:Pyr PTS | Galactitol [extracellular space] + Phosphoenolpyruvate [cytosol] => Galactitol 1-phosphate [cytosol] + Pyruvate [cytosol] | several | - | - | -
D-galacturonate transport via proton symport, reversible | D-Galacturonate [extracellular space] + H+ [extracellular space] => D-Galacturonate [cytosol] + H+ [cytosol] | several | - | contig00001_1485 | -
D-glucosamine transport via PEP:Pyr PTS | D-Glucosamine [extracellular space] + Phosphoenolpyruvate [cytosol] => D-Glucosamine 6-phosphate [cytosol] + Pyruvate [cytosol] | several | - | contig00001_1863 and contig00001_1864 | -
D gluconate transport via proton symport | D Gluconate [extracellular space] + H+ [extracellular space] => D Gluconate [cytosol] + H+ [cytosol] | several | - | contig00005_57 | -
D-gluconate transport via proton symport, reversible | D-Gluconate [extracellular space] + H+ [extracellular space] => D-Gluconate [cytosol] + H+ [cytosol] | several | - | contig00005_57 | -
D-glucuronate transport via proton symport, reversible | D-Glucuronate [extracellular space] + H+ [extracellular space] => D-Glucuronate [cytosol] + H+ [cytosol] | several | - | contig00001_1485 | -
D-glucose transport via PEP:Pyr PTS | D-Glucose [extracellular space] + Phosphoenolpyruvate [cytosol] => D-Glucose 6-phosphate [cytosol] + Pyruvate [cytosol] | several | - | contig00001_1863 and contig00001_1864 and contig00010_1 | -
L-glutamine transport via ABC system | ATP [cytosol] + L-Glutamine [extracellular space] + H2O [cytosol] => ADP [cytosol] + L-Glutamine [cytosol] + H+ [cytosol] + Phosphate [cytosol] | several | 3.6.3.21 | (contig00002_500 and contig00002_501) or (contig00001_1254 and contig00001_1255 and contig00001_1256 and contig00001_1257) | -
L glutamate transport via proton symport  reversible | L-Glutamate [extracellular space] + H+ [extracellular space] => L-Glutamate [cytosol] + H+ [cytosol] | several | - | contig00002_519 or contig00011_30 | -
Na+/glutamate symport | L-Glutamate [extracellular space] + Sodium [extracellular space] => L-Glutamate [cytosol] + Sodium [cytosol] | several | - | contig00001_135 or contig00011_30 | -
Glycine betaine transport via ABC system | ATP [cytosol] + Glycine betaine [extracellular space] + H2O [cytosol] => ADP [cytosol] + Glycine betaine [cytosol] + H+ [cytosol] + Phosphate [cytosol] | several | - | contig00004_222 or (contig00001_1175 and contig00001_1176) | -
Glycine betaine transport via proton symport, reversible | Glycine betaine [extracellular space] + H+ [extracellular space] => Glycine betaine [cytosol] + H+ [cytosol] | several | - | contig00002_51 | -
Sn-Glycerol 3-phosphate transport via ABC system | ATP [cytosol] + Glycerol 3-phosphate [extracellular space] + H2O [cytosol] => ADP [cytosol] + Glycerol 3-phosphate [cytosol] + H+ [cytosol] + Phosphate [cytosol] | several | 3.6.3.20 | contig00001_1162 and contig00003_320 | -
H2s transport (diffusion) | Hydrogen sulfide [cytosol] <=> Hydrogen sulfide [extracellular space] | several | - | none (spontaneous) | -
Hexanesulfonate transport via ABC system | ATP [cytosol] + H2O [cytosol] + Hexanesulfonate [extracellular space] => ADP [cytosol] + H+ [cytosol] + Hexanesulfonate [cytosol] + Phosphate [cytosol] | several | - | contig00001_1978 and contig00004_113 | -
Mercury transport | Mercury charged 2 [extracellular space] <=> Mercury charged 2 [cytosol] | several | - | contig00001_1435 | -
L histidine reversible transport via proton symport | H+ [extracellular space] + L-Histidine [extracellular space] => H+ [cytosol] + L-Histidine [cytosol] | several | - | contig00001_1954 | -
Hydroxymethl pyrimidine phosphate ABC transport | 4-Amino-5-hydroxymethyl-2-methylpyrimidine [extracellular space] + ATP [cytosol] + H2O [cytosol] => 4-Amino-5-hydroxymethyl-2-methylpyrimidine [cytosol] + ADP [cytosol] + H+ [cytosol] + Phosphate [cytosol] | several | - | - | -
Ydroxyphenylacetate transport in via proton symporter | 4-Hydroxyphenylacetate [extracellular space] + H+ [extracellular space] => 4-Hydroxyphenylacetate [cytosol] + H+ [cytosol] | several | - | - | -
Hydroquinone transport inout via proton symport | H+ [extracellular space] + Hydroquinone [extracellular space] <=> H+ [cytosol] + Hydroquinone [cytosol] | several | - | - | -
L-isoleucine transport via ABC system | ATP [cytosol] + H2O [cytosol] + L-Isoleucine [extracellular space] => ADP [cytosol] + H+ [cytosol] + L-Isoleucine [cytosol] + Phosphate [cytosol] | several | - | contig00001_511 and contig00001_513 and contig00001_514 and contig00001_515 and contig00001_516 | -
L isoleucine reversible transport via proton symport | H+ [extracellular space] + L-Isoleucine [extracellular space] => H+ [cytosol] + L-Isoleucine [cytosol] | several | - | contig00003_309 or contig00004_181 | -
Inositol transport in via ABC transport | ATP [cytosol] + H2O [cytosol] + Myo-Inositol [extracellular space] => ADP [cytosol] + H+ [cytosol] + Myo-Inositol [cytosol] + Phosphate [cytosol] | several | - | contig00001_242 | -
Isethionate transport via ABC system | ATP [cytosol] + H2O [cytosol] + Isethionate [extracellular space] => ADP [cytosol] + H+ [cytosol] + Isethionate [cytosol] + Phosphate [cytosol] | several | - | contig00001_1978 and contig00004_113 | -
Potassium ABC transporter | ATP [cytosol] + H2O [cytosol] + Potassium [extracellular space] => ADP [cytosol] + H+ [cytosol] + Potassium [cytosol] + Phosphate [cytosol] | several | 3.6.3.10, 3.6.3.12 | contig00001_1429 and contig00001_1430 and contig00001_1431 | -
Lactose transport via ABC system (import) | ATP [cytosol] + H2O [cytosol] + Lactose [extracellular space] => ADP [cytosol] + H+ [cytosol] + Lactose [cytosol] + Phosphate [cytosol] | several | - | contig00001_1161 and contig00001_230 | -
Cysteate transport via ABC system | L-Cysteate [extracellular space] + ATP [cytosol] + H2O [cytosol] => L-Cysteate [cytosol] + ADP [cytosol] + H+ [cytosol] + Phosphate [cytosol] | several | - | contig00001_1978 and contig00004_113 | -
L-leucine transport via ABC system | ATP [cytosol] + H2O [cytosol] + L-Leucine [extracellular space] => ADP [cytosol] + H+ [cytosol] + L-Leucine [cytosol] + Phosphate [cytosol] | several | - | contig00001_511 and contig00001_513 and contig00001_514 and contig00001_515 and contig00001_516 | -
L leucine reversible transport via proton symport | H+ [extracellular space] + L-Leucine [extracellular space] => H+ [cytosol] + L-Leucine [cytosol] | several | - | contig00003_309 or contig00004_181 | -
Lipoate transport via proton symport | H+ [extracellular space] + Lipoate [extracellular space] => H+ [cytosol] + Lipoate [cytosol] | several | - | - | -
L lysine transport out via proton antiport reversible | H+ [extracellular space] + L-Lysine [cytosol] => H+ [cytosol] + L-Lysine [extracellular space] | several | - | contig00001_947 | -
L-Lyxose transport (transport mechanism unknown - evidence from biolog data) | L-Lyxose [extracellular space] <=> L-Lyxose [cytosol] | several | - | - | -
Maltose transport via ABC system | ATP [cytosol] + H2O [cytosol] + Maltose [extracellular space] => ADP [cytosol] + H+ [cytosol] + Maltose [cytosol] + Phosphate [cytosol] | several | 3.6.3.19 | (contig00003_318 and contig00004_13) or (contig00001_1161 and contig00001_1162 and contig00001_2068) | -
Maltose transport via PEP:Pyr PTS | Maltose [extracellular space] + Phosphoenolpyruvate [cytosol] => Maltose 6'-phosphate [cytosol] + Pyruvate [cytosol] | several | - | contig00001_1863 and contig00001_1864 | -
L malate reversible transport via proton symport | H+ [extracellular space] + L-Malate [extracellular space] => H+ [cytosol] + L-Malate [cytosol] | several | - | contig00003_268 | -
D-mannose transport via PEP:Pyr PTS | D-Mannose [extracellular space] + Phosphoenolpyruvate [cytosol] => D-Mannose 6-phosphate [cytosol] + Pyruvate [cytosol] | several | - | contig00001_1863 and contig00001_1864 | -
D-methionine transport via ABC system | ATP [cytosol] + H2O [cytosol] + D-Methionine [extracellular space] => ADP [cytosol] + H+ [cytosol] + D-Methionine [cytosol] + Phosphate [cytosol] | several | - | contig00002_258 or (contig00002_151 and contig00002_152 and contig00002_153) | -
L methionine R oxide transport via ABC system | ATP [cytosol] + H2O [cytosol] + L methionine R oxide [extracellular space] => ADP [cytosol] + H+ [cytosol] + L methionine R oxide [cytosol] + Phosphate [cytosol] | several | - | contig00002_258 or (contig00002_151 and contig00002_152 and contig00002_153) | -
L methionine S oxide transport via ABC system | ATP [cytosol] + H2O [cytosol] + L Methionine S oxide [extracellular space] => ADP [cytosol] + H+ [cytosol] + L Methionine S oxide [cytosol] + Phosphate [cytosol] | several | - | contig00002_258 or (contig00002_151 and contig00002_152 and contig00002_153) | -
L-methionine transport via ABC system | ATP [cytosol] + H2O [cytosol] + L-Methionine [extracellular space] => ADP [cytosol] + H+ [cytosol] + L-Methionine [cytosol] + Phosphate [cytosol] | several | - | contig00002_258 or (contig00002_151 and contig00002_152 and contig00002_153) | -
D-Mannitol 1-phosphate transport (transport mechanism unknown - evidence from biolog data) | D-Mannitol 1-phosphate [extracellular space] <=> D-Mannitol 1-phosphate [cytosol] | several | - | - | -
Mannitol transport via PEP:Pyr PTS | D-Mannitol [extracellular space] + Phosphoenolpyruvate [cytosol] => D-Mannitol 1-phosphate [cytosol] + Pyruvate [cytosol] | several | - | contig00001_1863 and contig00001_1864 | -
Manganese transport via ABC system | ATP [cytosol] + H2O [cytosol] + Manganese [extracellular space] => ADP [cytosol] + H+ [cytosol] + Manganese [cytosol] + Phosphate [cytosol] | several | 3.6.3.35 | contig00002_167 and contig00002_168 and contig00002_169 and contig00002_170 | -
Manganese transport in via proton symport | H+ [extracellular space] + Manganese [extracellular space] => H+ [cytosol] + Manganese [cytosol] | several | - | contig00001_262 | -
Molybdate transport via ABC system | ATP [cytosol] + H2O [cytosol] + Molybdate [extracellular space] => ADP [cytosol] + H+ [cytosol] + Molybdate [cytosol] + Phosphate [cytosol] | several | 3.6.3.29 | contig00001_380 or contig00001_772 or (contig00001_2227 and contig00004_147 and contig00004_148) | -
Methanesulfonate transport via ABC system | ATP [cytosol] + H2O [cytosol] + Methanesulfonate [extracellular space] => ADP [cytosol] + H+ [cytosol] + Methanesulfonate [cytosol] + Phosphate [cytosol] | several | - | contig00001_1978 and contig00004_113 | -
Nickel transport via ABC system | ATP [cytosol] + H2O [cytosol] + Nickel [extracellular space] => ADP [cytosol] + H+ [cytosol] + Nickel [cytosol] + Phosphate [cytosol] | several | 3.6.3.24 | contig00001_1911 or contig00002_268 | -
Ornithine transport in via proton symport | H+ [extracellular space] + L Ornithine [extracellular space] => H+ [cytosol] + L Ornithine [cytosol] | several | - | contig00001_1939 | -
Phosphate transport via ABC system | ATP [cytosol] + H2O [cytosol] + Phosphate [extracellular space] => ADP [cytosol] + H+ [cytosol] + 2 Phosphate [cytosol] | several | 3.6.3.27 | contig00001_1866 | -
Phosphate transport in/out via three Na+ symporter | 3 Sodium [extracellular space] + Phosphate [extracellular space] => 3 Sodium [cytosol] + Phosphate [cytosol] | several | - | contig00001_615 | -
Putrescine transport via ABC system | ATP [cytosol] + H2O [cytosol] + Putrescine [extracellular space] => ADP [cytosol] + H+ [cytosol] + Phosphate [cytosol] + Putrescine [cytosol] | several | 3.6.3.31 | contig00001_242 | -
Agmatine/putrescine antiporter (periplasm) | Agmatine [periplasm] + Putrescine [cytosol] <=> Agmatine [cytosol] + Putrescine [periplasm] | several | - | contig00001_1954 | -
Riboflavin transport in via proton symport | H+ [extracellular space] + Riboflavin C17H20N4O6 [extracellular space] => H+ [cytosol] + Riboflavin C17H20N4O6 [cytosol] | several | - | contig00001_832 | -
L-Rhamnose transport (transport mechanism unknown - evidence from biolog data) | L-Rhamnose [extracellular space] <=> L-Rhamnose [cytosol] | several | - | - | -
L-rhamnose transport (ATP-dependent) | ATP [cytosol] + H2O [cytosol] + L-Rhamnose [extracellular space] => ADP [cytosol] + H+ [cytosol] + Phosphate [cytosol] + L-Rhamnose [cytosol] | several | - | contig00002_362 and contig00002_363 | -
Salicin transport via PEP:Pyr PTS | Phosphoenolpyruvate [cytosol] + Salicin [extracellular space] => Pyruvate [cytosol] + Salicin 6-phosphate [cytosol] | several | - | contig00001_1863 and contig00001_1864 | -
L serine reversible transport via proton symport | H+ [extracellular space] + L-Serine [extracellular space] => H+ [cytosol] + L-Serine [cytosol] | several | - | contig00003_145 or contig00003_146 | -
Sulfate transport in via proton symport | H+ [extracellular space] + Sulfate [extracellular space] => H+ [cytosol] + Sulfate [cytosol] | several | - | contig00001_1958 or contig00001_2218 | -
Spermidine transport via ABC system | ATP [cytosol] + H2O [cytosol] + Spermidine [extracellular space] => ADP [cytosol] + H+ [cytosol] + Phosphate [cytosol] + Spermidine [cytosol] | several | 3.6.3.31 | contig00001_242 | -
Sucrose transport via PEP:Pyr PTS | Phosphoenolpyruvate [cytosol] + Sucrose [extracellular space] => Pyruvate [cytosol] + Sucrose 6-phosphate [cytosol] | several | - | contig00001_1863 and contig00001_1864 | -
Sulfoacetate transport via ABC system | ATP [cytosol] + H2O [cytosol] + Sulfoacetate [extracellular space] => ADP [cytosol] + H+ [cytosol] + Phosphate [cytosol] + Sulfoacetate [cytosol] | several | - | contig00001_1978 and contig00004_113 | -
Sulfate transport via ABC system | ATP [cytosol] + H2O [cytosol] + Sulfate [extracellular space] => ADP [cytosol] + H+ [cytosol] + Phosphate [cytosol] + Sulfate [cytosol] | several | 3.6.3.25 | contig00001_380 | -
Sulfur diffusion | Sulfur [extracellular space] <=> Sulfur [cytosol] | several | - | none (spontaneous) | -
Tartrate/succinate antiporter | Succinate [cytosol] + L-tartrate [extracellular space] <=> Succinate [extracellular space] + L-tartrate [cytosol] | several | - | - | -
Taurine transport via ABC system | ATP [cytosol] + H2O [cytosol] + Taurine [extracellular space] => ADP [cytosol] + H+ [cytosol] + Phosphate [cytosol] + Taurine [cytosol] | several | 3.6.3.36 | contig00004_215 or (contig00001_1978 and contig00004_113) | -
Thymidine transport in via proton symport | H+ [extracellular space] + Thymidine [extracellular space] => H+ [cytosol] + Thymidine [cytosol] | several | - | contig00001_1437 or contig00002_505 | -
Trehalose transport via PEP:Pyr PTS | Phosphoenolpyruvate [cytosol] + Trehalose [extracellular space] => Pyruvate [cytosol] + Alpha,alpha'-Trehalose 6-phosphate [cytosol] | several | 2.7.1.69 | contig00001_1863 and contig00001_1864 | -
L tryptophan reversible transport via proton symport | H+ [extracellular space] + L-Tryptophan [extracellular space] => H+ [cytosol] + L-Tryptophan [cytosol] | several | - | contig00001_2110 | -
Thiosulfate transport via ABC system | ATP [cytosol] + H2O [cytosol] + Thiosulfate [extracellular space] => ADP [cytosol] + H+ [cytosol] + Phosphate [cytosol] + Thiosulfate [cytosol] | several | 3.6.3.25 | contig00001_380 | -
Urate permease | H+ [extracellular space] + Urate [extracellular space] => H+ [cytosol] + Urate [cytosol] | several | - | contig00001_2246 or contig00001_926 | -
Uracil transport in via proton symport | H+ [extracellular space] + Uracil [extracellular space] => H+ [cytosol] + Uracil [cytosol] | several | - | contig00001_1733 or contig00006_53 | -
L-valine transport via ABC system | ATP [cytosol] + H2O [cytosol] + L-Valine [extracellular space] => ADP [cytosol] + H+ [cytosol] + Phosphate [cytosol] + L-Valine [cytosol] | several | - | contig00001_511 and contig00001_513 and contig00001_514 and contig00001_515 and contig00001_516 | -
L valine reversible transport via proton symport | H+ [extracellular space] + L-Valine [extracellular space] => H+ [cytosol] + L-Valine [cytosol] | several | - | contig00003_309 or contig00004_181 | -
Xanthine transport in via proton symport | H+ [extracellular space] + Xanthine [extracellular space] => H+ [cytosol] + Xanthine [cytosol] | several | - | contig00001_926 | -
D-xylose transport via ABC system | ATP [cytosol] + H2O [cytosol] + D-Xylose [extracellular space] => ADP [cytosol] + H+ [cytosol] + Phosphate [cytosol] + D-Xylose [cytosol] | several | - | contig00003_305 or (contig00001_1910 and contig00002_362 and contig00002_363) | -
D-xylose transport in via proton symport | H+ [extracellular space] + D-Xylose [extracellular space] => H+ [cytosol] + D-Xylose [cytosol] | several | - | contig00001_1340 | -
Acetoin transport via ABC system | R Acetoin [extracellular space] + ATP [cytosol] + H2O [cytosol] => R Acetoin [cytosol] + ADP [cytosol] + H+ [cytosol] + Phosphate [cytosol] | several | - | contig00001_220 and contig00003_64 | -
Acetoin efflux  via ABC system | R Acetoin [cytosol] + ATP [cytosol] + H2O [cytosol] => R Acetoin [extracellular space] + ADP [cytosol] + H+ [cytosol] + Phosphate [cytosol] | several | - | contig00001_220 and contig00003_64 | -
Calcium efflux  via ABC system | ATP [cytosol] + Calcium [cytosol] + H2O [cytosol] => ADP [cytosol] + Calcium [extracellular space] + H+ [cytosol] + Phosphate [cytosol] | several | 3.6.3.8 | contig00001_1722 | -
Citrate transport in via Ca complex | Calcium [extracellular space] + Citrate [extracellular space] + H+ [extracellular space] => Calcium [cytosol] + Citrate [cytosol] + H+ [cytosol] | several | - | contig00001_153 or contig00001_2215 | -
Calcium transport inout via proton antiporter | Calcium [cytosol] + H+ [extracellular space] => Calcium [extracellular space] + H+ [cytosol] | several | - | contig00003_213 | -
Citrate transport in via Mg complex | Citrate [extracellular space] + H+ [extracellular space] + Magnesium [extracellular space] => Citrate [cytosol] + H+ [cytosol] + Magnesium [cytosol] | several | - | contig00001_2215 | -
Magnesium transport in/out via permease (no H+) | Magnesium [cytosol] <=> Magnesium [extracellular space] | several | - | contig00001_1858 or contig00001_2011 | -
Isocitrate transport in via Mg complex | H+ [extracellular space] + Isocitrate [extracellular space] + Magnesium [extracellular space] => H+ [cytosol] + Isocitrate [cytosol] + Magnesium [cytosol] | several | - | contig00001_2215 | -
Citrate transport in via Zn complex | Citrate [extracellular space] + H+ [extracellular space] + Zinc [extracellular space] => Citrate [cytosol] + H+ [cytosol] + Zinc [cytosol] | several | - | contig00001_2215 | -
Zinc transport out via antiport | H+ [extracellular space] + Potassium [extracellular space] + Zinc [cytosol] => H+ [cytosol] + Potassium [cytosol] + Zinc [extracellular space] | several | - | contig00001_2231 | -
Zinc transport via ABC system | ATP [cytosol] + H2O [cytosol] + Zinc [extracellular space] => ADP [cytosol] + H+ [cytosol] + Phosphate [cytosol] + Zinc [cytosol] | several | 3.6.3.5 | contig00002_488 or contig00003_169 | -
D-ribose transport via ABC system | ATP [cytosol] + H2O [cytosol] + D-Ribose [extracellular space] => ADP [cytosol] + H+ [cytosol] + Phosphate [cytosol] + D-Ribose [cytosol] | several | 3.6.3.17 | (contig00001_1407 and contig00005_88) or (contig00001_1407 and contig00001_1408 and contig00003_306) or (contig00002_525 and contig00002_526 and contig00002_527 and contig00002_528) | -
D ribose transport out via ABC system | ATP [cytosol] + H2O [cytosol] + D-Ribose [cytosol] => ADP [cytosol] + H+ [cytosol] + Phosphate [cytosol] + D-Ribose [extracellular space] | several | - | contig00002_525 and contig00002_526 and contig00002_527 and contig00002_528 | -